One subsystem of Generated by homology with MetaCyc database (JunGeng/Microbiota-D3), a genome-scale metabolic model of Lancefieldella rimae ATCC 49626: 5 reactions and 7 genes.

1. fructose-bisphosphate aldolase;fructose-1,6-bisphosphate aldolase;D-fructose-1,6-bisphosphate D-glyceraldehyde-3-phosphate-lyase (glycerone-phosphate-forming);fructose bisphosphate aldolase;D-fructose 1,6-bisphosphate aldolase, EC 4.1.2.13
   beta-D-fructose 1,6-bisphosphate <-> glycerone phosphate + D-glyceraldehyde 3-phosphate  (system)
   Genes: fba [WP_003150354.1]

2. triose phosphate isomerase;D-glyceraldehyde-3-phosphate aldose-ketose-isomerase;triosephosphate isomerase;triose-phosphate isomerase, EC 5.3.1.1
   D-glyceraldehyde 3-phosphate <-> glycerone phosphate  (system)
   Genes: ATORI0001_RS04350 [WP_003149339.1] or ATORI0001_RS07325 [WP_003150508.1] or tpiA [WP_003150532.1]

3. enolase;phosphoglycerate enolase;phosphopyruvate hydratase, EC 4.2.1.11
   2-phospho-D-glycerate <-> phosphoenolpyruvate + H2O  (system)
   Genes: eno [WP_003150622.1]

4. pyruvate kinase, EC 2.7.1.40
   ADP + phosphoenolpyruvate + H+ -> ATP + pyruvate  (system)
   Genes: pyk [WP_003149884.1]

5. phosphohexose isomerase;phosphoglucose isomerase;glucose-6-phosphate isomerase;Glucose-6-phosphate isomerase;glucose 6-phosphate isomerase, EC 5.3.1.9
   D-glucose-6-phosphate <-> beta-D-fructofuranose 6-phosphate  (system)
   Genes: pgi [WP_003149537.1]

Subsystem: glycolysis V (Pyrococcus)